One subsystem of Lactobacillus coryniformis subsp. coryniformis strain CRL 1001 (Tjmoutinho/Lactobacillus), a genome-scale metabolic model of Loigolactobacillus coryniformis: 12 reactions and 13 genes.
The model file names no subsystems; reactions are grouped by the subsystem or pathway that their identifiers have in BiGG, VMH, KEGG or MetaCyc, so a group may be only a fragment of its pathway.

- 2-Oxoglutarate + L-histidinol-phosphate <=> L-Glutamate + imidazole acetol-phosphate in the cytosol. 5-Amino-2-oxopentanoate:2-oxoglutarate aminotransferase (EC 2.6.1.9), encoded by 115541_._4_._peg_._16.
- L-Glutamate + Formamide => H2O + N-Formimino-L-glutamate in the cytosol. N-Formimino-L-glutamate formiminohydrolase (EC 3.5.3.8), encoded by 115541_._4_._peg_._3053.
- L-Glutamate + 5-Formiminotetrahydrofolate <=> Tetrahydrofolate + N-Formimino-L-glutamate in the cytosol. 5-Formiminotetrahydrofolate:L-glutamate N-formiminotransferase (EC 2.1.2.5), encoded by 115541_._4_._peg_._1085.
- ATP + PRPP => PPi + H+ + Phosphoribosyl-ATP in the cytosol. 1-(5-phospho-D-ribosyl)-ATP:diphosphate phospho-alpha-D-ribosyl-transferase (EC 2.4.2.17), encoded by 115541_._4_._peg_._5.
- H2O + Phosphoribosyl-ATP => PPi + 2 H+ + Phosphoribosyl-AMP in the cytosol. Phosphoribosyl-ATP pyrophosphohydrolase (EC 3.6.1.31), encoded by (115541_._4_._peg_._14 or 115541_._4_._peg_._15) and 115541_._4_._peg_._14.
- H2O + Phosphoribosyl-AMP <=> phosphoribosylformiminoaicar-phosphate in the cytosol. 1-(5-phospho-D-ribosyl)-AMP 1,6-hydrolase (EC 3.5.4.19), encoded by (115541_._4_._peg_._14 or 115541_._4_._peg_._15) and 115541_._4_._peg_._14.
- H+ + phosphoribosylformiminoaicar-phosphate <=> phosphoribulosylformimino-AICAR-phosphate in the cytosol. N-(5'-Phospho-D-ribosylformimino)-5-amino-1- (5''-phospho-D-ribosyl)-4-imidazolecarboxamide ketol-isomerase (EC 5.3.1.16), encoded by 115541_._4_._peg_._12.
- L-Glutamine + phosphoribulosylformimino-AICAR-phosphate => L-Glutamate + 2 H+ + D-erythro-imidazol-glycerol-phosphate + AICAR in the cytosol. Imidazole-glycerol-3-phosphate synthase (EC 2.4.2.-, 4.1.3.-, 4.3.2.10), encoded by 115541_._4_._peg_._13.
- D-erythro-imidazol-glycerol-phosphate => H2O + imidazole acetol-phosphate in the cytosol. D-erythro-1-(Imidazol-4-yl)glycerol 3-phosphate hydro-lyase (EC 4.2.1.19), encoded by 115541_._4_._peg_._10 or 115541_._4_._peg_._357.
- NAD + L-Histidinol <=> NADH + H+ + L-Histidinal in the cytosol. L-Histidinol:NAD+ oxidoreductase (EC 1.1.1.23), encoded by (115541_._4_._peg_._8 or 115541_._4_._peg_._9) or (115541_._4_._peg_._8 or 115541_._4_._peg_._9).
- H2O + NAD + L-Histidinal => NADH + 2 H+ + L-Histidine in the cytosol. L-Histidinal:NAD+ oxidoreductase (EC 1.1.1.23), encoded by (115541_._4_._peg_._8 or 115541_._4_._peg_._9) or (115541_._4_._peg_._8 or 115541_._4_._peg_._9).
- H2O + N-Formyl-L-aspartate <=> L-Aspartate + Formate in the cytosol. N-Formyl-L-aspartate amidohydrolase (EC 3.5.1.15, 3.5.1.8), encoded by 115541_._4_._peg_._2162.

Subsystem: Histidine metabolism